S86_minglc_871_04-11-2021 (andreas-wagner-uzh/community-assembly-2022): Propanoate metabolism
Organism: an organism or community that the file does not name
7 reactions.
The model file names no subsystems; reactions are grouped by the subsystem or pathway that their identifiers have in BiGG, VMH, KEGG or MetaCyc, so a group may be only a fragment of its pathway.

reaction | equation | compartment | EC | gene rule | PMID
R00353: Malonyl-CoA:pyruvate carboxyltransferase | Pyruvate + Malonyl-CoA <=> Acetyl-CoA + Oxaloacetate | cytosol | - | - | -
R00930: (S)-2-Methyl-3-oxopropanoyl-CoA:pyruvate carboxyltransferase | Pyruvate + mmcoa-S <=> Oxaloacetate + Propionyl-CoA | cytosol | - | - | -
R02531: Lactaldehyde:NAD+ 1-oxidoreductase | NADH + H+ + mthgxl => NAD + Lactaldehyde | cytosol | - | - | -
R02764: (S)-Methylmalonyl-CoA hydrolase | CoA + Methylmalonate => H2O + mmcoa-S | cytosol | - | - | -
R01354: Propanoate:CoA ligase (AMP-forming) | ATP + ppa <=> PPi + Propionyladenylate | cytosol | - | - | -
R00744: 3-oxopropionyl-CoA:NAD+ oxidoreductase | NADPH + H+ + Malonyl-CoA <=> H2O + NADP + 3-Oxopropionyl-CoA | cytosol | - | - | -
R02257: Propane-1,2-diol:NAD+ oxidoreductase | NAD + 1,2-Propanediol <=> NADH + H+ + lald-L | cytosol | - | - | -